Reactions with no subsystem in Ligilactobacillus salivarius (part 1 of 2)
Subsystem of Lactobacillus salivarius strain KLA005 (Tjmoutinho/Lactobacillus), a genome-scale metabolic model of Ligilactobacillus salivarius. It holds 280 reactions and 205 genes.

- H2O + N-Acyl-L-aspartate <-> L-Aspartate + Carboxylic acid in the cytosol. N-Acyl-L-aspartate amidohydrolase (EC 3.5.1.15), encoded by 1624__SBML_DOTeSBML_DOT__peg_._1031.
- H2O + gly-asp-L <-> Glycine + L-Aspartate in the cytosol. aminopeptidase (EC 3.4.13.18), encoded by 1624__SBML_DOTeSBML_DOT__peg_._110 or 1624__SBML_DOTeSBML_DOT__peg_._1830.
- H2O + Gly-Phe <-> Glycine + L-Phenylalanine in the cytosol. Gly-Phe aminopeptidase (EC 3.4.11.2), encoded by 1624__SBML_DOTeSBML_DOT__peg_._110 or 1624__SBML_DOTeSBML_DOT__peg_._1830.
- H2O + L-alanylglycine <-> Glycine + L-Alanine in the cytosol. aminopeptidase (EC 3.4.13.18), encoded by 1624__SBML_DOTeSBML_DOT__peg_._110 or 1624__SBML_DOTeSBML_DOT__peg_._1830.
- H2O + Gly-Tyr <-> Glycine + L-Tyrosine in the cytosol. Gly-Try aminopeptidase (EC 3.4.11.2), encoded by 1624__SBML_DOTeSBML_DOT__peg_._110 or 1624__SBML_DOTeSBML_DOT__peg_._1830.
- H2O + Gly-Gln <-> Glycine + L-Glutamine in the cytosol. aminopeptidase (EC 3.4.13.18), encoded by 1624__SBML_DOTeSBML_DOT__peg_._110 or 1624__SBML_DOTeSBML_DOT__peg_._1830.
- H2O + Gly-Cys <-> Glycine + L-Cysteine in the cytosol. Gly-Cys aminopeptidase (EC 3.4.11.2), encoded by 1624__SBML_DOTeSBML_DOT__peg_._110 or 1624__SBML_DOTeSBML_DOT__peg_._1830.
- H2O + gly-glu-L <-> L-Glutamate + Glycine in the cytosol. methionyl aminopeptidase, encoded by 1624__SBML_DOTeSBML_DOT__peg_._110 or 1624__SBML_DOTeSBML_DOT__peg_._1830.
- ATP + L-Glutamate + 10-Formyltetrahydrofolate -> ADP + Phosphate + H+ + 10-Formyl-THF-L-glutamate in the cytosol. 10-Formyltetrahydrofolate:L-glutamate ligase (ADP-forming) (EC 6.3.2.12, 6.3.2.17), encoded by 1624__SBML_DOTeSBML_DOT__peg_._1817 and 1624__SBML_DOTeSBML_DOT__peg_._1817.
- H2O + ala-L-glu-L <-> L-Glutamate + L-Alanine in the cytosol. methionyl aminopeptidase, encoded by 1624__SBML_DOTeSBML_DOT__peg_._110 or 1624__SBML_DOTeSBML_DOT__peg_._1830.
- 2-Oxoglutarate + 4-Hydroxy-L-glutamate <-> L-Glutamate + 4-Hydroxy-2-oxoglutarate in the cytosol. 4-Hydroxy-L-glutamate:2-oxoglutarate aminotransferase (EC 2.6.1.23), encoded by 1624__SBML_DOTeSBML_DOT__peg_._1541 or 1624__SBML_DOTeSBML_DOT__peg_._166 or 1624__SBML_DOTeSBML_DOT__peg_._462.
- ATP + L-Glutamate + H+ <-> ADP + L-Glutamyl 1-phosphate in the cytosol. ATP:L-glutamate 1-phosphotransferase (EC 2.7.2.13), encoded by 1624__SBML_DOTeSBML_DOT__peg_._853.
- 41.2914 ATP + 0.00793966 NAD + 0.00793966 NADP + 0.00793966 CoA + 0.00793966 FAD + 0.00793966 Pyridoxal phosphate + 0.00793966 S-Adenosyl-L-methionine + 0.261005 L-Glutamate + 0.00793966 Heme + 0.00793966 Mn2+ + 0.409331 Glycine + 0.00793966 Zn2+ + 0.267561 L-Alanine + 0.0424026 GTP + 0.323695 L-Lysine + 0.148326 L-Aspartate + 0.00793966 GSH + 0.00793966 Sulfate + 0.193398 L-Arginine + 0.0261242 CTP + 0.261005 L-Glutamine + 0.216753 L-Serine + 0.00793966 TPP + 0.00793966 Cu2+ + 0.113498 L-Methionine + 0.0282247 UTP + 0.00793966 Ca2+ + 0.0544956 L-Tryptophan + 0.176189 L-Phenylalanine + 41.257 H+ + 0.11104 L-Tyrosine + 0.056954 L-Cysteine + 0.00793966 Tetrahydrofolate + 0.00793966 Cl- + 0.34746 L-Leucine + 0.0180541 dATP + 0.00793966 Putrescine + 0.0819482 L-Histidine + 0.161028 L-Proline + 0.148326 L-Asparagine + 0.00793966 Co2+ + 0.307716 L-Valine + 0.186842 L-Threonine + 0.00793966 Calomide + 0.00793966 10-Formyltetrahydrofolate + 0.00793966 K+ + 0.00793966 Riboflavin + 0.0088241 dGTP + 0.00793966 Mg + 0.00793966 Spermidine + 0.270429 L-Isoleucine + 0.00793966 5-Methyltetrahydrofolate + 0.0088241 dCTP + 0.0180541 TTP + 0.00793966 Siroheme + 0.00180606 Bactoprenyl diphosphate + 0.00793966 Fe2+ + 0.00793966 fe3 + 0.00180606 tcam + 0.00793966 ACP + 0.00793966 2-Demethylmenaquinone 8 + 0.00793966 Menaquinone 8 + 0.00858713 phosphatidylethanolamine dioctadecanoyl + 0.00858713 Phosphatidylglycerol dioctadecanoyl + 0.00793966 Ubiquinone-8 + 0.00180606 Peptidoglycan polymer (n subunits) + 0.00180606 glycerol teichoic acid (n=45), linked, unsubstituted + 0.00180606 glycerol teichoic acid (n=45), linked, D-ala substituted + 0.00180606 glycerol teichoic acid (n=45), linked, glucose substituted + 0.00858713 Diisoheptadecanoylphosphatidylethanolamine + 0.00858713 Dianteisoheptadecanoylphosphatidylethanolamine + 0.00858713 Diisoheptadecanoylphosphatidylglycerol + 0.00858713 Dianteisoheptadecanoylphosphatidylglycerol + 0.00180606 Stearoyllipoteichoic acid (n=24), linked, unsubstituted + 0.00180606 Isoheptadecanoyllipoteichoic acid (n=24), linked, unsubstituted + 0.00180606 Anteisoheptadecanoyllipoteichoic acid (n=24), linked, unsubstituted + 0.00180606 Stearoyllipoteichoic acid (n=24), linked, glucose substituted + 0.00180606 Isoheptadecanoyllipoteichoic acid (n=24), linked, glucose substituted + 0.00180606 Anteisoheptadecanoyllipoteichoic acid (n=24), linked, glucose substituted + 0.00180606 Stearoyllipoteichoic acid (n=24), linked, N-acetyl-D-glucosamine + 0.00180606 Isoheptadecanoyllipoteichoic acid (n=24), linked, N-acetyl-D-glucosamine + 0.00180606 Anteisoheptadecanoyllipoteichoic acid (n=24), linked, N-acetyl-D-glucosamine + 0.00180606 Stearoyllipoteichoic acid (n=24), linked, D-alanine substituted + 0.00180606 Isoheptadecanoyllipoteichoic acid (n=24), linked, D-alanine substituted + 0.00180606 Anteisoheptadecanoyllipoteichoic acid (n=24), linked, D-alanine substituted + 0.00858713 Stearoylcardiolipin (B. subtilis) + 0.00858713 Isoheptadecanoylcardiolipin (B. subtilis) + 0.00858713 Anteisoheptadecanoylcardiolipin (B. subtilis) + Protein biosynthesis + DNA replication + RNA transcription -> 45.354 H2O + 41.257 ADP + 41.2491 Phosphate + 0.184903 PPi + 0.00793966 Dimethylbenzimidazole + 0.00793966 Cobinamide + Biomass + 0.00793966 apo-ACP + 0.00722423 Peptidoglycan polymer (n-1 subunits) in the cytosol. GramPositiveBiomass auto biomass, no gene assigned.
- Undecaprenyl-diphospho-N-acetylmuramoyl--N-acetylglucosamine-L-ala-D-glu-meso-2-6-diaminopimeloyl-D-ala-D-ala + Peptidoglycan polymer (n-1 subunits) <-> Bactoprenyl diphosphate + Peptidoglycan polymer (n subunits) in the cytosol. Peptidoglycan subunit synthesis, encoded by 1624__SBML_DOTeSBML_DOT__peg_._1288 or 1624__SBML_DOTeSBML_DOT__peg_._621.
- Prenol-45n teichoic acid + Peptidoglycan polymer (n-1 subunits) -> H+ + Undecaprenylphosphate + glycerol teichoic acid (n=45), linked, unsubstituted in the cytosol. Teichoic acid (unsubstituted) export (EC 3.6.3.40), no gene assigned.
- Prenol-45n teichoic acid-glucose substituted + Peptidoglycan polymer (n-1 subunits) -> H+ + Undecaprenylphosphate + glycerol teichoic acid (n=45), linked, glucose substituted in the cytosol. Teichoic acid (glucose substituted) export (EC 3.6.3.40), no gene assigned.
- Prenol-45n teichoic acid-alanine substituted + Peptidoglycan polymer (n-1 subunits) -> H+ + Undecaprenylphosphate + glycerol teichoic acid (n=45), linked, D-ala substituted in the cytosol. Teichoic acid (D-alanine substituted) export (EC 3.6.3.40), no gene assigned.
- H2O + ala-L-Thr-L <-> L-Alanine + L-Threonine in the cytosol. methionyl aminopeptidase, encoded by 1624__SBML_DOTeSBML_DOT__peg_._110 or 1624__SBML_DOTeSBML_DOT__peg_._1830.
- H2O + Ala-Gln <-> L-Alanine + L-Glutamine in the cytosol. aminopeptidase (EC 3.4.13.18), encoded by 1624__SBML_DOTeSBML_DOT__peg_._110 or 1624__SBML_DOTeSBML_DOT__peg_._1830.
- H2O + ala-L-asp-L <-> L-Alanine + L-Aspartate in the cytosol. aminopeptidase (EC 3.4.13.18), encoded by 1624__SBML_DOTeSBML_DOT__peg_._110 or 1624__SBML_DOTeSBML_DOT__peg_._1830.
- H2O + Ala-His <-> L-Alanine + L-Histidine in the cytosol. aminopeptidase (EC 3.4.13.18), encoded by 1624__SBML_DOTeSBML_DOT__peg_._110 or 1624__SBML_DOTeSBML_DOT__peg_._1830.
- H2O + H+ + met-L-ala-L <-> L-Alanine + L-Methionine in the cytosol. methionyl aminopeptidase, encoded by 1624__SBML_DOTeSBML_DOT__peg_._110 or 1624__SBML_DOTeSBML_DOT__peg_._1830.
- H2O + Gly-Met <-> Glycine + L-Methionine in the cytosol. aminopeptidase (EC 3.4.13.18), encoded by 1624__SBML_DOTeSBML_DOT__peg_._110 or 1624__SBML_DOTeSBML_DOT__peg_._1830.
- H2O + Gly-Leu <-> Glycine + L-Leucine in the cytosol. Gly-Leu aminopeptidase (EC 3.4.11.2), encoded by 1624__SBML_DOTeSBML_DOT__peg_._110 or 1624__SBML_DOTeSBML_DOT__peg_._1830.
- H2O + Glycodeoxycholate <-> Glycine + Deoxycholate in the cytosol. Glycodeoxycholate amidohydrolase (EC 3.5.1.24), encoded by 1624__SBML_DOTeSBML_DOT__peg_._1327 or 1624__SBML_DOTeSBML_DOT__peg_._707.
- H2O + gly-asn-L <-> Glycine + L-Asparagine in the cytosol. methionyl aminopeptidase, encoded by 1624__SBML_DOTeSBML_DOT__peg_._110 or 1624__SBML_DOTeSBML_DOT__peg_._1830.
- H2O + Taurodeoxycholate <-> Taurine + Deoxycholate in the cytosol. Taurodeoxycholate amidohydrolase (EC 3.5.1.24), encoded by 1624__SBML_DOTeSBML_DOT__peg_._1327 or 1624__SBML_DOTeSBML_DOT__peg_._707.
- ATP + L-Tyrosine + L-Cysteine + 1-deoxy-D-xylulose5-phosphate -> H2O + CO2 + PPi + AMP + L-Alanine + 2 H+ + 4-Methyl-5--2-phosphoethyl-thiazole + 4-Hydroxy-benzylalcohol in the cytosol. thiazole phosphate synthesis, encoded by 1624__SBML_DOTeSBML_DOT__peg_._2207 or 1624__SBML_DOTeSBML_DOT__peg_._819.
- H2O + O-Acylcarnitine <-> Carboxylic acid + H+ + Carnitine in the cytosol. O-Acylcarnitine acylhydrolase (EC 3.1.1.28), encoded by 1624__SBML_DOTeSBML_DOT__peg_._316.
- H2O + Acyl-CoA <-> CoA + Carboxylic acid + 2 H+ in the cytosol. Acyl-CoA hydrolase (EC 3.1.2.18, 3.1.2.19, 3.1.2.20), encoded by 1624__SBML_DOTeSBML_DOT__peg_._497.
- H2O + Amide <-> NH3 + Carboxylic acid in the cytosol. rxn07056 (EC 3.5.1.1, 3.5.1.12, 3.5.1.19), encoded by 1624__SBML_DOTeSBML_DOT__peg_._1737 or 1624__SBML_DOTeSBML_DOT__peg_._1930 or 1624__SBML_DOTeSBML_DOT__peg_._2293.
- 24 UDP-glucose + Palmitoyllipoteichoic acid (n=24), linked, unsubstituted <-> 24 UDP + Palmitoyllipoteichoic acid (n=24), linked, glucose substituted in the cytosol. palmitoyl-lipoteichoic acid synthesis (n=24), linked, glucose substituted (EC 2.4.1.52), encoded by 1624__SBML_DOTeSBML_DOT__peg_._1206.
- CoA + Myristoyl-ACP <-> Myristoyl-CoA + ACP in the cytosol. [Acyl-carrier-protein] acetyltransferase, encoded by 1624__SBML_DOTeSBML_DOT__peg_._1074.
- CoA + H+ + Octodecanoyl-ACP <-> strcoa + ACP in the cytosol. stearyl-ACP:[acyl-carrier-protein] transferase (EC 2.3.1.3), encoded by 1624__SBML_DOTeSBML_DOT__peg_._1074.
- CoA + 2 H+ + 13-methyl-tetra-decanoyl-ACP <-> fa3coa + ACP in the cytosol. 13-methyl-tetra-decanoyl-ACP:[acyl-carrier-protein] transferase (EC 2.3.1.0), encoded by 1624__SBML_DOTeSBML_DOT__peg_._1074.
- 2-Methylbutyryl-CoA + ACP <-> CoA + H+ + 2-methylbutyryl-ACP in the cytosol. 2-methylbutanoyl-CoA:[acyl-carrier-protein] transferase (EC 2.3.1.0), encoded by 1624__SBML_DOTeSBML_DOT__peg_._1074.
- Malonyl-acyl-carrierprotein- + 2-methylbutyryl-ACP -> CO2 + ACP + 4-methyl-3-oxo-hexanoyl-ACP in the cytosol. 4-methyl-3-oxo-hexanoyl-ACP:malonyl-[acyl-carrier-protein] C-acyltransferase (decarboxylating) (EC 2.3.1.0), encoded by (1624__SBML_DOTeSBML_DOT__peg_._1072 or 1624__SBML_DOTeSBML_DOT__peg_._1635) and 1624__SBML_DOTeSBML_DOT__peg_._1076.
- Isobutyryl-CoA + ACP <-> CoA + H+ + isobutyryl-ACP in the cytosol. 2-methylpropionyl-CoA:[acyl-carrier-protein] transferase (EC 2.3.1.0), encoded by 1624__SBML_DOTeSBML_DOT__peg_._1074.
- Malonyl-acyl-carrierprotein- + isobutyryl-ACP -> CO2 + ACP + 4-methyl-3-oxo-pentanoyl-ACP in the cytosol. 2-methylpropionyl-ACP:malonyl-[acyl-carrier-protein] C-acyltransferase (decarboxylating) (EC 2.3.1.0), encoded by (1624__SBML_DOTeSBML_DOT__peg_._1072 or 1624__SBML_DOTeSBML_DOT__peg_._1635) and 1624__SBML_DOTeSBML_DOT__peg_._1076.
- CoA + 2 H+ + 14-methyl-hexa-decanoyl-ACP <-> fa12coa + ACP in the cytosol. 14-methyl-hexa-decanoyl-ACP:[acyl-carrier-protein] transferase (EC 2.3.1.0), encoded by 1624__SBML_DOTeSBML_DOT__peg_._1074.
- fa12coa + 1-anteisoheptadecanoyl-sn-glycerol 3-phosphate -> CoA + H+ + 1,2-dianteisoheptadecanoyl-sn-glycerol 3-phosphate in the cytosol. anteisoheptadecanoyl-1-acylglycerol-3-phosphate O-acyltransferase (EC 2.3.1.51), no gene assigned.
- ATP + 1,2-Dianteisoheptadecanoyl-sn-glycerol <-> ADP + 1,2-dianteisoheptadecanoyl-sn-glycerol 3-phosphate in the cytosol. anteisoheptadecanoyl-Diacylglycerol kinase (EC 2.7.1.107), encoded by 1624__SBML_DOTeSBML_DOT__peg_._1330.
- CTP + 1,2-dianteisoheptadecanoyl-sn-glycerol 3-phosphate <-> PPi + H+ + CDP-1,2-dianteisoheptadecanoylglycerol in the cytosol. anteisoheptadecanoyl-phosphatidate cytidylyltransferase (EC 2.7.7.41), encoded by 1624__SBML_DOTeSBML_DOT__peg_._149.
- Glycerol-3-phosphate + CDP-1,2-dianteisoheptadecanoylglycerol <-> CMP + Dianteisoheptadecanoylphosphatidylglycerophosphate in the cytosol. anteisoheptadecanoyl-CDPdiacylglycerol:sn-glycerol-3-phosphate 3-phosphatidyltransferase (EC 2.7.8.5), encoded by 1624__SBML_DOTeSBML_DOT__peg_._327.
- H2O + Dianteisoheptadecanoylphosphatidylglycerophosphate -> Phosphate + H+ + Dianteisoheptadecanoylphosphatidylglycerol in the cytosol. anteisoheptadecanoyl-Phosphatidylglycerophosphate phosphohydrolase (EC 3.1.3.27), no gene assigned.
- 2 Dianteisoheptadecanoylphosphatidylglycerol -> Glycerol + Anteisoheptadecanoylcardiolipin (B. subtilis) in the cytosol. anteisoheptadecanoyl-cardiolipin synthase, no gene assigned.
- H2O + Glycerophosphoglycerol <-> H+ + Glycerol-3-phosphate + Glycerol in the cytosol. Glycerophosphodiester phosphodiesterase (Glycerophosphoglycerol) (EC 3.1.4.46), encoded by 1624__SBML_DOTeSBML_DOT__peg_._509 or 1624__SBML_DOTeSBML_DOT__peg_._667.
- Glycerol-3-phosphate + CDP-1,2-diisopentadecanoylglycerol <-> CMP + Diisopentadecanoylphosphatidylglycerophosphate in the cytosol. isopentadecanoyl-CDPdiacylglycerol:sn-glycerol-3-phosphate 3-phosphatidyltransferase (EC 2.7.8.5), encoded by 1624__SBML_DOTeSBML_DOT__peg_._327.
- Glycerol-3-phosphate + CDP-1,2-dianteisopentadecanoylglycerol <-> CMP + Dianteisopentadecanoylphosphatidylglycerophosphate in the cytosol. anteisopentadecanoyl-CDPdiacylglycerol:sn-glycerol-3-phosphate 3-phosphatidyltransferase (EC 2.7.8.5), encoded by 1624__SBML_DOTeSBML_DOT__peg_._327.
- Glycerol-3-phosphate + CDP-1,2-dihexadecanoylglycerol <-> CMP + Phosphatidylglycerophosphate dihexadecanoyl in the cytosol. Phosphatidylglycerol synthase (n-C16:0) (EC 2.7.8.5), encoded by 1624__SBML_DOTeSBML_DOT__peg_._327.
- Glycerol-3-phosphate + CDP-1,2-dioctadec-11-enoylglycerol <-> CMP + Phosphatidylglycerophosphate dioctadec-11-enoyl in the cytosol. Phosphatidylglycerol synthase (n-C18:1) (EC 2.7.8.5), encoded by 1624__SBML_DOTeSBML_DOT__peg_._327.
- Glycerol-3-phosphate + CDP-1,2-diisohexadecanoylglycerol <-> CMP + Diisohexadecanoylphosphatidylglycerophosphate in the cytosol. isohexadecanoyl-CDPdiacylglycerol:sn-glycerol-3-phosphate 3-phosphatidyltransferase (EC 2.7.8.5), encoded by 1624__SBML_DOTeSBML_DOT__peg_._327.
- Glycerol-3-phosphate + Menaquinone 8 -> Glycerone-phosphate + Menaquinol 8 in the cytosol. glycerol-3-phosphate dehydrogenase (menaquinone-8) (EC 1.1.99.5), encoded by 1624__SBML_DOTeSBML_DOT__peg_._975.
- H2O + Glycerone-phosphate -> Phosphate + Glycerone in the cytosol. Glycerone phosphate phosphohydrolase (alkaline optimum) (EC 3.1.3.1, 3.1.3.2), encoded by 1624__SBML_DOTeSBML_DOT__peg_._719.
- Glycerol-3-phosphate + CDP-1,2-dioctadecanoylglycerol <-> CMP + Phosphatidylglycerophosphate dioctadecanoyl in the cytosol. Phosphatidylglycerol synthase (n-C18:0) (EC 2.7.8.5), encoded by 1624__SBML_DOTeSBML_DOT__peg_._327.
- Glycerol-3-phosphate + CDP-1,2-ditetradec-7-enoylglycerol <-> CMP + Phosphatidylglycerophosphate ditetradec-7-enoyl in the cytosol. Phosphatidylglycerol synthase (n-C14:1) (EC 2.7.8.5), encoded by 1624__SBML_DOTeSBML_DOT__peg_._327.
- Glycerol-3-phosphate + CDP-1,2-ditetradecanoylglycerol <-> CMP + Phosphatidylglycerophosphate ditetradecanoyl in the cytosol. Phosphatidylglycerol synthase (n-C14:0) (EC 2.7.8.5), encoded by 1624__SBML_DOTeSBML_DOT__peg_._327.
- Glycerol-3-phosphate + CDP-1,2-diisoheptadecanoylglycerol <-> CMP + Diisoheptadecanoylphosphatidylglycerophosphate in the cytosol. isoheptadecanoyl-CDPdiacylglycerol:sn-glycerol-3-phosphate 3-phosphatidyltransferase (EC 2.7.8.5), encoded by 1624__SBML_DOTeSBML_DOT__peg_._327.
- H2O + Diisoheptadecanoylphosphatidylglycerophosphate -> Phosphate + H+ + Diisoheptadecanoylphosphatidylglycerol in the cytosol. isoheptadecanoyl-Phosphatidylglycerophosphate phosphohydrolase (EC 3.1.3.27), no gene assigned.
- 2 Diisoheptadecanoylphosphatidylglycerol -> Glycerol + Isoheptadecanoylcardiolipin (B. subtilis) in the cytosol. isoheptadecanoyl-cardiolipin synthase, no gene assigned.
- Glycerol-3-phosphate + CDP-1,2-diisotetradecanoylglycerol <-> CMP + Diisotetradecanoylphosphatidylglycerophosphate in the cytosol. isotetradecanoyl-CDPdiacylglycerol:sn-glycerol-3-phosphate 3-phosphatidyltransferase (EC 2.7.8.5), encoded by 1624__SBML_DOTeSBML_DOT__peg_._327.
- Glycerol-3-phosphate + CDP-1,2-didodecanoylglycerol <-> CMP + Phosphatidylglycerophosphate didodecanoyl in the cytosol. Phosphatidylglycerol synthase (n-C12:0) (EC 2.7.8.5), encoded by 1624__SBML_DOTeSBML_DOT__peg_._327.
- Glycerol-3-phosphate + CDP-1,2-dihexadec-9-enoylglycerol <-> CMP + Phosphatidylglycerophosphate dihexadec-9-enoyl in the cytosol. Phosphatidylglycerol synthase (n-C16:1) (EC 2.7.8.5), encoded by 1624__SBML_DOTeSBML_DOT__peg_._327.
- Glycerol-3-phosphate + fa11coa -> CoA + 1-isoheptadecanoyl-sn-glycerol 3-phosphate in the cytosol. isoheptadecanoyl-glycerol-3-phosphate O-acyltransferase (EC 2.3.1.15), no gene assigned.
- fa11coa + 1-isoheptadecanoyl-sn-glycerol 3-phosphate -> CoA + H+ + 1,2-diisoheptadecanoyl-sn-glycerol 3-phosphate in the cytosol. isoheptadecanoyl-1-acylglycerol-3-phosphate O-acyltransferase (EC 2.3.1.51), no gene assigned.
- ATP + 1,2-Diisoheptadecanoyl-sn-glycerol <-> ADP + 1,2-diisoheptadecanoyl-sn-glycerol 3-phosphate in the cytosol. isoheptadecanoyl-Diacylglycerol kinase (EC 2.7.1.107), encoded by 1624__SBML_DOTeSBML_DOT__peg_._1330.
- CTP + 1,2-diisoheptadecanoyl-sn-glycerol 3-phosphate <-> PPi + H+ + CDP-1,2-diisoheptadecanoylglycerol in the cytosol. isoheptadecanoyl-phosphatidate cytidylyltransferase (EC 2.7.7.41), encoded by 1624__SBML_DOTeSBML_DOT__peg_._149.
- L-Serine + CDP-1,2-diisoheptadecanoylglycerol -> CMP + 2 H+ + Diisoheptadecanoylphosphatidylserine in the cytosol. isoheptadecanoyl-CDPdiacylglycerol-serine O-phosphatidyltransferase (EC 2.7.8.8), no gene assigned.
- 2 H+ + Diisoheptadecanoylphosphatidylserine -> CO2 + Diisoheptadecanoylphosphatidylethanolamine in the cytosol. isoheptadecanoyl-phosphatidylserine decarboxylase (EC 4.1.1.65), no gene assigned.
- 2 H+ + Glycerol-3-phosphate + ocdca -> H2O + 2-octadecanoyl-sn-glycerol 3-phosphate in the cytosol. Lysophospholipase L2 (2-acylglycerophosphotidate, n-C18:0) (EC 3.1.1.5), no gene assigned.
- H+ + ocdca + 2-octadecanoyl-sn-glycerol 3-phosphate -> H2O + 1,2-dioctadecanoyl-sn-glycerol 3-phosphate in the cytosol. Phospholipase A1 (phosphatidate, n-C18:0) (periplasm) (EC 3.1.1.32), no gene assigned.
- CTP + 1,2-dioctadecanoyl-sn-glycerol 3-phosphate <-> PPi + H+ + CDP-1,2-dioctadecanoylglycerol in the cytosol. CDP-diacylglycerol synthetase (n-C18:0) (EC 2.7.7.41), encoded by 1624__SBML_DOTeSBML_DOT__peg_._149.
- ATP + 1,2-Diacyl-sn-glycerol dioctadecanoyl <-> ADP + 1,2-dioctadecanoyl-sn-glycerol 3-phosphate in the cytosol. diacylglycerol kinase (n-C18:0) (EC 2.7.1.107), encoded by 1624__SBML_DOTeSBML_DOT__peg_._1330.
- Glycerol-3-phosphate + fa12coa -> CoA + 1-anteisoheptadecanoyl-sn-glycerol 3-phosphate in the cytosol. anteisoheptadecanoyl-glycerol-3-phosphate O-acyltransferase (EC 2.3.1.15), no gene assigned.
- L-Serine + CDP-1,2-dianteisoheptadecanoylglycerol -> CMP + 2 H+ + Dianteisoheptadecanoylphosphatidylserine in the cytosol. anteisoheptadecanoyl-CDPdiacylglycerol-serine O-phosphatidyltransferase (EC 2.7.8.8), no gene assigned.
- 2 H+ + Dianteisoheptadecanoylphosphatidylserine -> CO2 + Dianteisoheptadecanoylphosphatidylethanolamine in the cytosol. anteisoheptadecanoyl-phosphatidylserine decarboxylase (EC 4.1.1.65), no gene assigned.
- CoA + 2 H+ + 12-methyl-tetra-decanoyl-ACP <-> fa4coa + ACP in the cytosol. 12-methyl-tetra-decanoyl-ACP:[acyl-carrier-protein] transferase (EC 2.3.1.0), encoded by 1624__SBML_DOTeSBML_DOT__peg_._1074.
- CoA + 2 H+ + 12-methyl-tridecanoyl-ACP <-> fa1coa + ACP in the cytosol. 12-methyl-tridecanoyl-ACP:[acyl-carrier-protein] transferase (EC 2.3.1.0), encoded by 1624__SBML_DOTeSBML_DOT__peg_._1074.
- CoA + 2 H+ + 15-methyl-hexa-decanoyl-ACP <-> fa11coa + ACP in the cytosol. 15-methyl-hexa-decanoyl-ACP:[acyl-carrier-protein] transferase (EC 2.3.1.0), encoded by 1624__SBML_DOTeSBML_DOT__peg_._1074.
- CoA + 2 H+ + 14-methyl-pentadecanoyl-ACP <-> fa6coa + ACP in the cytosol. 14-methyl-pentadecanoyl-ACP:[acyl-carrier-protein] transferase (EC 2.3.1.0), encoded by 1624__SBML_DOTeSBML_DOT__peg_._1074.
- Isovaleryl-CoA + ACP <-> CoA + H+ + isovaleryl-ACP in the cytosol. 3-methylbutanoyl-CoA:[acyl-carrier-protein] transferase (EC 2.3.1.0), encoded by 1624__SBML_DOTeSBML_DOT__peg_._1074.
- Malonyl-acyl-carrierprotein- + isovaleryl-ACP -> CO2 + ACP + 5-methyl-3-oxo-hexanoyl-ACP in the cytosol. 3-methylbutanoyl-ACP:malonyl-[acyl-carrier-protein] C-acyltransferase (decarboxylating) (EC 2.3.1.0), encoded by (1624__SBML_DOTeSBML_DOT__peg_._1072 or 1624__SBML_DOTeSBML_DOT__peg_._1635) and 1624__SBML_DOTeSBML_DOT__peg_._1076.
- NADPH + H+ + 5-methyl-3-oxo-hexanoyl-ACP -> NADP + 5-methyl-3-hydroxy-hexanoyl-ACP in the cytosol. 5-methyl-3-oxo-hexanoyl-ACP:NADP+ oxidoreductase (EC 1.1.1.0), no gene assigned.
- 5-methyl-3-hydroxy-hexanoyl-ACP -> H2O + 5-methyl-trans-hex-2-enoyl-ACP in the cytosol. 5-methyl-3-hydroxy-hexanoyl-ACP hydro-lyase (EC 4.2.1.0), no gene assigned.
- NADH + H+ + 5-methyl-trans-hex-2-enoyl-ACP -> NAD + 5-methyl-hexanoyl-ACP in the cytosol. 5-methyl-trans-hex-2-enoyl-ACP:NAD+ oxidoreductase (A-specific) (EC 1.3.1.0), encoded by 1624__SBML_DOTeSBML_DOT__peg_._1082.
- Malonyl-acyl-carrierprotein- + 5-methyl-hexanoyl-ACP -> CO2 + ACP + 7-methyl-3-oxo-octanoyl-ACP in the cytosol. 5-methyl-hexanoyl-ACP:malonyl-[acyl-carrier-protein] C-acyltransferase (decarboxylating) (EC 2.3.1.0), encoded by (1624__SBML_DOTeSBML_DOT__peg_._1072 or 1624__SBML_DOTeSBML_DOT__peg_._1635) and 1624__SBML_DOTeSBML_DOT__peg_._1076.
- NADPH + H+ + 7-methyl-3-oxo-octanoyl-ACP -> NADP + 7-methyl-3-hydroxy-octanoyl-ACP in the cytosol. 7-methyl-3-oxo-octanoyl-ACP:NADP+ oxidoreductase (EC 1.1.1.0), no gene assigned.
- 7-methyl-3-hydroxy-octanoyl-ACP -> H2O + 7-methyl-trans-oct-2-enoyl-ACP in the cytosol. 7-methyl-3-hydroxy-octanoyl-ACP hydro-lyase (EC 4.2.1.0), no gene assigned.
- NADH + H+ + 7-methyl-trans-oct-2-enoyl-ACP -> NAD + 7-methyl-octanoyl-ACP in the cytosol. 7-methyl-trans-oct-2-enoyl-ACP:NAD+ oxidoreductase (A-specific) (EC 1.3.1.0), encoded by 1624__SBML_DOTeSBML_DOT__peg_._1082.
- Malonyl-acyl-carrierprotein- + 7-methyl-octanoyl-ACP -> CO2 + ACP + 9-methyl-3-oxo-decanoyl-ACP in the cytosol. 7-methyl-octanoyl-ACP:malonyl-[acyl-carrier-protein] C-acyltransferase (decarboxylating) (EC 2.3.1.0), encoded by (1624__SBML_DOTeSBML_DOT__peg_._1072 or 1624__SBML_DOTeSBML_DOT__peg_._1635) and 1624__SBML_DOTeSBML_DOT__peg_._1076.
- NADPH + H+ + 9-methyl-3-oxo-decanoyl-ACP -> NADP + 9-methyl-3-hydroxy-decanoyl-ACP in the cytosol. 9-methyl-3-oxo-decanoyl-ACP:NADP+ oxidoreductase (EC 1.1.1.0), no gene assigned.
- 9-methyl-3-hydroxy-decanoyl-ACP -> H2O + 9-methyl-trans-dec-2-enoyl-ACP in the cytosol. 9-methyl-3-hydroxy-decanoyl-ACP hydro-lyase (EC 4.2.1.0), no gene assigned.
- NADH + H+ + 9-methyl-trans-dec-2-enoyl-ACP -> NAD + 9-methyl-decanoyl-ACP in the cytosol. 9-methyl-trans-dec-2-enoyl-ACP:NAD+ oxidoreductase (A-specific) (EC 1.3.1.0), encoded by 1624__SBML_DOTeSBML_DOT__peg_._1082.
- Malonyl-acyl-carrierprotein- + 9-methyl-decanoyl-ACP -> CO2 + ACP + 11-methyl-3-oxo-dodecanoyl-ACP in the cytosol. 9-methyl-decanoyl-ACP:malonyl-[acyl-carrier-protein] C-acyltransferase (decarboxylating) (EC 2.3.1.0), encoded by (1624__SBML_DOTeSBML_DOT__peg_._1072 or 1624__SBML_DOTeSBML_DOT__peg_._1635) and 1624__SBML_DOTeSBML_DOT__peg_._1076.
- NADPH + H+ + 11-methyl-3-oxo-dodecanoyl-ACP -> NADP + 11-methyl-3-hydroxy-dodecanoyl-ACP in the cytosol. 11-methyl-3-oxo-dodecanoyl-ACP:NADP+ oxidoreductase (EC 1.1.1.0), no gene assigned.
- 11-methyl-3-hydroxy-dodecanoyl-ACP -> H2O + 11-methyl-trans-dodec-2-enoyl-ACP in the cytosol. 11-methyl-3-hydroxy-dodecanoyl-ACP hydro-lyase (EC 4.2.1.0), no gene assigned.
- NADH + H+ + 11-methyl-trans-dodec-2-enoyl-ACP -> NAD + 11-methyl-dodecanoyl-ACP in the cytosol. 11-methyl-trans-dodec-2-enoyl-ACP:NAD+ oxidoreductase (A-specific) (EC 1.3.1.0), encoded by 1624__SBML_DOTeSBML_DOT__peg_._1082.
- Malonyl-acyl-carrierprotein- + 11-methyl-dodecanoyl-ACP -> CO2 + ACP + 13-methyl-3-oxo-tetra-decanoyl-ACP in the cytosol. 11-methyl-dodecanoyl-ACP:malonyl-[acyl-carrier-protein] C-acyltransferase (decarboxylating) (EC 2.3.1.0), encoded by (1624__SBML_DOTeSBML_DOT__peg_._1072 or 1624__SBML_DOTeSBML_DOT__peg_._1635) and 1624__SBML_DOTeSBML_DOT__peg_._1076.
- NADPH + H+ + 13-methyl-3-oxo-tetra-decanoyl-ACP -> NADP + 13-methyl-3-hydroxy-tetra-decanoyl-ACP in the cytosol. 13-methyl-3-oxo-tetra-decanoyl-ACP:NADP+ oxidoreductase (EC 1.1.1.0), no gene assigned.
- 13-methyl-3-hydroxy-tetra-decanoyl-ACP -> H2O + 13-methyl-trans-tetra-dec-2-enoyl-ACP in the cytosol. 13-methyl-3-hydroxy-tetra-decanoyl-ACP hydro-lyase (EC 4.2.1.0), no gene assigned.
- NADH + H+ + 13-methyl-trans-tetra-dec-2-enoyl-ACP -> NAD + 13-methyl-tetra-decanoyl-ACP in the cytosol. 13-methyl-trans-tetra-dec-2-enoyl-ACP:NAD+ oxidoreductase (A-specific) (EC 1.3.1.0), encoded by 1624__SBML_DOTeSBML_DOT__peg_._1082.
- Malonyl-acyl-carrierprotein- + 13-methyl-tetra-decanoyl-ACP -> CO2 + ACP + 15-methyl-3-oxo-hexa-decanoyl-ACP in the cytosol. 13-methyl-tetra-decanoyl-ACP:malonyl-[acyl-carrier-protein] C-acyltransferase (decarboxylating) (EC 2.3.1.0), encoded by (1624__SBML_DOTeSBML_DOT__peg_._1072 or 1624__SBML_DOTeSBML_DOT__peg_._1635) and 1624__SBML_DOTeSBML_DOT__peg_._1076.
- NADPH + H+ + 15-methyl-3-oxo-hexa-decanoyl-ACP -> NADP + 15-methyl-3-hydroxy-hexa-decanoyl-ACP in the cytosol. 15-methyl-3-oxo-hexa-decanoyl-ACP:NADP+ oxidoreductase (EC 1.1.1.0), no gene assigned.
- 15-methyl-3-hydroxy-hexa-decanoyl-ACP -> H2O + 15-methyl-trans-hexa-dec-2-enoyl-ACP in the cytosol. 15-methyl-3-hydroxy-hexa-decanoyl-ACP hydro-lyase (EC 4.2.1.0), no gene assigned.
- NADH + H+ + 15-methyl-trans-hexa-dec-2-enoyl-ACP -> NAD + 15-methyl-hexa-decanoyl-ACP in the cytosol. 15-methyl-trans-hexa-dec-2-enoyl-ACP:NAD+ oxidoreductase (A-specific) (EC 1.3.1.0), encoded by 1624__SBML_DOTeSBML_DOT__peg_._1082.
- NADPH + H+ + 4-methyl-3-oxo-hexanoyl-ACP -> NADP + 4-methyl-3-hydroxy-hexanoyl-ACP in the cytosol. 4-methyl-3-oxo-hexanoyl-ACP:NADP+ oxidoreductase (EC 1.1.1.0), no gene assigned.
- 4-methyl-3-hydroxy-hexanoyl-ACP -> H2O + 4-methyl-trans-hex-2-enoyl-ACP in the cytosol. 4-methyl-3-hydroxy-hexanoyl-ACP hydro-lyase (EC 4.2.1.0), no gene assigned.
- NADH + H+ + 4-methyl-trans-hex-2-enoyl-ACP -> NAD + 4-methyl-hexanoyl-ACP in the cytosol. 4-methyl-trans-hex-2-enoyl-ACP:NAD+ oxidoreductase (A-specific) (EC 1.3.1.0), encoded by 1624__SBML_DOTeSBML_DOT__peg_._1082.
- Malonyl-acyl-carrierprotein- + 4-methyl-hexanoyl-ACP -> CO2 + ACP + 6-methyl-3-oxo-octanoyl-ACP in the cytosol. 4-methyl-hexanoyl-ACP:malonyl-[acyl-carrier-protein] C-acyltransferase (decarboxylating) (EC 2.3.1.0), encoded by (1624__SBML_DOTeSBML_DOT__peg_._1072 or 1624__SBML_DOTeSBML_DOT__peg_._1635) and 1624__SBML_DOTeSBML_DOT__peg_._1076.
- NADPH + H+ + 6-methyl-3-oxo-octanoyl-ACP -> NADP + 6-methyl-3-hydroxy-octanoyl-ACP in the cytosol. 6-methyl-3-oxo-octanoyl-ACP:NADP+ oxidoreductase (EC 1.1.1.0), no gene assigned.
- 6-methyl-3-hydroxy-octanoyl-ACP -> H2O + 6-methyl-trans-oct-2-enoyl-ACP in the cytosol. 6-methyl-3-hydroxy-octanoyl-ACP hydro-lyase (EC 4.2.1.0), no gene assigned.
- NADH + H+ + 6-methyl-trans-oct-2-enoyl-ACP -> NAD + 6-methyl-octanoyl-ACP in the cytosol. 6-methyl-trans-oct-2-enoyl-ACP:NAD+ oxidoreductase (A-specific) (EC 1.3.1.0), encoded by 1624__SBML_DOTeSBML_DOT__peg_._1082.
- Malonyl-acyl-carrierprotein- + 6-methyl-octanoyl-ACP -> CO2 + ACP + 8-methyl-3-oxo-decanoyl-ACP in the cytosol. 6-methyl-octanoyl-ACP:malonyl-[acyl-carrier-protein] C-acyltransferase (decarboxylating) (EC 2.3.1.0), encoded by (1624__SBML_DOTeSBML_DOT__peg_._1072 or 1624__SBML_DOTeSBML_DOT__peg_._1635) and 1624__SBML_DOTeSBML_DOT__peg_._1076.
- NADPH + H+ + 8-methyl-3-oxo-decanoyl-ACP -> NADP + 8-methyl-3-hydroxy-decanoyl-ACP in the cytosol. 8-methyl-3-oxo-decanoyl-ACP:NADP+ oxidoreductase (EC 1.1.1.0), no gene assigned.
- 8-methyl-3-hydroxy-decanoyl-ACP -> H2O + 8-methyl-trans-dec-2-enoyl-ACP in the cytosol. 8-methyl-3-hydroxy-decanoyl-ACP hydro-lyase (EC 4.2.1.0), no gene assigned.
- NADH + H+ + 8-methyl-trans-dec-2-enoyl-ACP -> NAD + 8-methyl-decanoyl-ACP in the cytosol. 8-methyl-trans-dec-2-enoyl-ACP:NAD+ oxidoreductase (A-specific) (EC 1.3.1.0), encoded by 1624__SBML_DOTeSBML_DOT__peg_._1082.
- Malonyl-acyl-carrierprotein- + 8-methyl-decanoyl-ACP -> CO2 + ACP + 10-methyl-3-oxo-dodecanoyl-ACP in the cytosol. 8-methyl-decanoyl-ACP:malonyl-[acyl-carrier-protein] C-acyltransferase (decarboxylating) (EC 2.3.1.0), encoded by (1624__SBML_DOTeSBML_DOT__peg_._1072 or 1624__SBML_DOTeSBML_DOT__peg_._1635) and 1624__SBML_DOTeSBML_DOT__peg_._1076.
- NADPH + H+ + 10-methyl-3-oxo-dodecanoyl-ACP -> NADP + 10-methyl-3-hydroxy-dodecanoyl-ACP in the cytosol. 10-methyl-3-oxo-dodecanoyl-ACP:NADP+ oxidoreductase (EC 1.1.1.0), no gene assigned.
- 10-methyl-3-hydroxy-dodecanoyl-ACP -> H2O + 10-methyl-trans-dodec-2-enoyl-ACP in the cytosol. 10-methyl-3-hydroxy-dodecanoyl-ACP hydro-lyase (EC 4.2.1.0), no gene assigned.
- NADH + H+ + 10-methyl-trans-dodec-2-enoyl-ACP -> NAD + 10-methyl-dodecanoyl-ACP in the cytosol. 10-methyl-trans-dodec-2-enoyl-ACP:NAD+ oxidoreductase (A-specific) (EC 1.3.1.0), encoded by 1624__SBML_DOTeSBML_DOT__peg_._1082.
- Malonyl-acyl-carrierprotein- + 10-methyl-dodecanoyl-ACP -> CO2 + ACP + 12-methyl-3-oxo-tetra-decanoyl-ACP in the cytosol. 10-methyl-dodecanoyl-ACP:malonyl-[acyl-carrier-protein] C-acyltransferase (decarboxylating) (EC 2.3.1.0), encoded by (1624__SBML_DOTeSBML_DOT__peg_._1072 or 1624__SBML_DOTeSBML_DOT__peg_._1635) and 1624__SBML_DOTeSBML_DOT__peg_._1076.
- NADPH + H+ + 12-methyl-3-oxo-tetra-decanoyl-ACP -> NADP + 12-methyl-3-hydroxy-tetra-decanoyl-ACP in the cytosol. 12-methyl-3-oxo-tetra-decanoyl-ACP:NADP+ oxidoreductase (EC 1.1.1.0), no gene assigned.
- 12-methyl-3-hydroxy-tetra-decanoyl-ACP -> H2O + 12-methyl-trans-tetra-dec-2-enoyl-ACP in the cytosol. 12-methyl-3-hydroxy-tetra-decanoyl-ACP hydro-lyase (EC 4.2.1.0), no gene assigned.
- NADH + H+ + 12-methyl-trans-tetra-dec-2-enoyl-ACP -> NAD + 12-methyl-tetra-decanoyl-ACP in the cytosol. 12-methyl-trans-tetra-dec-2-enoyl-ACP:NAD+ oxidoreductase (A-specific) (EC 1.3.1.0), encoded by 1624__SBML_DOTeSBML_DOT__peg_._1082.
- Malonyl-acyl-carrierprotein- + 12-methyl-tetra-decanoyl-ACP -> CO2 + ACP + 14-methyl-3-oxo-hexa-decanoyl-ACP in the cytosol. 12-methyl-tetra-decanoyl-ACP:malonyl-[acyl-carrier-protein] C-acyltransferase (decarboxylating) (EC 2.3.1.0), encoded by (1624__SBML_DOTeSBML_DOT__peg_._1072 or 1624__SBML_DOTeSBML_DOT__peg_._1635) and 1624__SBML_DOTeSBML_DOT__peg_._1076.
- NADPH + H+ + 14-methyl-3-oxo-hexa-decanoyl-ACP -> NADP + 14-methyl-3-hydroxy-hexa-decanoyl-ACP in the cytosol. 14-methyl-3-oxo-hexa-decanoyl-ACP:NADP+ oxidoreductase (EC 1.1.1.0), no gene assigned.
- 14-methyl-3-hydroxy-hexa-decanoyl-ACP -> H2O + 14-methyl-trans-hexa-dec-2-enoyl-ACP in the cytosol. 14-methyl-3-hydroxy-hexa-decanoyl-ACP hydro-lyase (EC 4.2.1.0), no gene assigned.
- NADH + H+ + 14-methyl-trans-hexa-dec-2-enoyl-ACP -> NAD + 14-methyl-hexa-decanoyl-ACP in the cytosol. 14-methyl-trans-hexa-dec-2-enoyl-ACP:NAD+ oxidoreductase (A-specific) (EC 1.3.1.0), encoded by 1624__SBML_DOTeSBML_DOT__peg_._1082.
- -> DNA replication in the cytosol. DNA replication, encoded by (1624__SBML_DOTeSBML_DOT__peg_._1341 or 1624__SBML_DOTeSBML_DOT__peg_._1892 or 1624__SBML_DOTeSBML_DOT__peg_._2176 or 1624__SBML_DOTeSBML_DOT__peg_._88) and (1624__SBML_DOTeSBML_DOT__peg_._1364 or 1624__SBML_DOTeSBML_DOT__peg_._1434) and 1624__SBML_DOTeSBML_DOT__peg_._1281 and 1624__SBML_DOTeSBML_DOT__peg_._1282 and 1624__SBML_DOTeSBML_DOT__peg_._1427 and 1624__SBML_DOTeSBML_DOT__peg_._1428 and 1624__SBML_DOTeSBML_DOT__peg_._1431 and 1624__SBML_DOTeSBML_DOT__peg_._1432 and 1624__SBML_DOTeSBML_DOT__peg_._1457 and 1624__SBML_DOTeSBML_DOT__peg_._1743 and 1624__SBML_DOTeSBML_DOT__peg_._1994 and 1624__SBML_DOTeSBML_DOT__peg_._2008 and 1624__SBML_DOTeSBML_DOT__peg_._355 and 1624__SBML_DOTeSBML_DOT__peg_._360 and 1624__SBML_DOTeSBML_DOT__peg_._455 and 1624__SBML_DOTeSBML_DOT__peg_._824 and 1624__SBML_DOTeSBML_DOT__peg_._830 and 1624__SBML_DOTeSBML_DOT__peg_._831 and 1624__SBML_DOTeSBML_DOT__peg_._858.
- Succinylbenzoyl-CoA <-> CoA + 1-4-Dihydroxy-2-naphthoate in the cytosol. O-Succinylbenzoyl-CoA 1,4-dihydroxy-2-naphthoate-lyase (EC 4.1.3.36), encoded by 1624__SBML_DOTeSBML_DOT__peg_._918.
- ATP + H+ + ribose-5-phosphate <-> ADP + Ribose 1,5-bisphosphate in the cytosol. ATP:D-ribose-5-phosphate 1-phosphotransferase (EC 2.7.1.18), encoded by 1624__SBML_DOTeSBML_DOT__peg_._126.
- 24 UDP-glucose + Isopentadecanoyllipoteichoic acid (n=24), linked, unsubstituted <-> 24 UDP + Isopentadecanoyllipoteichoic acid (n=24), linked, glucose substituted in the cytosol. isopentadecanoyl-lipoteichoic acid synthesis (n=24), linked, glucose substituted (EC 2.4.1.52), encoded by 1624__SBML_DOTeSBML_DOT__peg_._1206.
- CMP-N-acetylneuraminate + GT1a <-> CMP + H+ + GQ1 in the cytosol. rxn03463 (EC 2.4.99.8), encoded by 1624__SBML_DOTeSBML_DOT__peg_._1237.
- H2O + LACT <-> D-Glucose + Galactose in the cytosol. Lactose galactohydrolase (EC 3.2.1.108, 3.2.1.23), encoded by 1624__SBML_DOTeSBML_DOT__peg_._893 or 1624__SBML_DOTeSBML_DOT__peg_._893.
- D-Glucose <-> D-Fructose in the cytosol. D-glucose aldose-ketose-isomerase (EC 5.3.1.5), encoded by 1624__SBML_DOTeSBML_DOT__peg_._597.
- ATP + D-Fructose <-> ADP + H+ + D-fructose-6-phosphate in the cytosol. ATP:D-fructose 6-phosphotransferase (EC 2.7.1.1, 2.7.1.4), encoded by 1624__SBML_DOTeSBML_DOT__peg_._281.
- ITP + D-fructose-6-phosphate <-> H+ + IDP + D-fructose-1,6-bisphosphate in the cytosol. ITP:D-fructose-6-phosphate 1-phosphotransferase (EC 2.7.1.11), encoded by 1624__SBML_DOTeSBML_DOT__peg_._1926 or 1624__SBML_DOTeSBML_DOT__peg_._555.
- UTP + D-fructose-6-phosphate <-> UDP + H+ + D-fructose-1,6-bisphosphate in the cytosol. UTP:D-fructose-6-phosphate 1-phosphotransferase (EC 2.7.1.11), encoded by 1624__SBML_DOTeSBML_DOT__peg_._1926 or 1624__SBML_DOTeSBML_DOT__peg_._555.
- ADP + D-fructose-6-phosphate <-> AMP + 2 H+ + D-fructose-1,6-bisphosphate in the cytosol. ADP:D-fructose-6-phosphate 1-phosphotransferase (EC 2.7.1.146), encoded by 1624__SBML_DOTeSBML_DOT__peg_._422.
- CTP + D-fructose-6-phosphate <-> H+ + CDP + D-fructose-1,6-bisphosphate in the cytosol. CTP:D-fructose-6-phosphate 1-phosphotransferase (EC 2.7.1.11), encoded by 1624__SBML_DOTeSBML_DOT__peg_._1926 or 1624__SBML_DOTeSBML_DOT__peg_._555.